Glutathione metabolism in an organism that the file does not name
Subsystem of Published model iAF692, a genome-scale metabolic model of an organism that the file does not name. It holds 1 reaction and 1 gene.
The model file names no subsystems; reactions are grouped by the subsystem or pathway that their identifiers have in BiGG, VMH, KEGG or MetaCyc, so a group may be only a fragment of its pathway.

- 5-Oxoproline + ATP + 2 H2O ⇌ ADP + L-Glutamate + H+ + Phosphate in the cytosol. 5-Oxoproline amidohydrolase (ATP-hydrolysing) (EC 3.5.2.9), encoded by Mbar_A3345.